Arginine and proline metabolism in Gardnerella vaginalis
Subsystem of 2702.99 (emmamglass/bacterialvaginosis_interactions), a genome-scale metabolic model of Gardnerella vaginalis. It holds 13 reactions and 12 genes.
The model file names no subsystems; reactions are grouped by the subsystem or pathway that their identifiers have in BiGG, VMH, KEGG or MetaCyc, so a group may be only a fragment of its pathway.
Gene identifiers with a prefix, such as gvg:HMPREF0421_20325, appear to be sequence matches in KEGG and can belong to other species.

reaction | equation | compartment | EC | gene rule | PMID
rxn32253_c: L-erythro-4-Hydroxyglutamate:2-oxoglutarate aminotransferase | (2S,4R)-2-amino-4-hydroxypentanedioate + 2-Oxoglutarate ⇌ (2R)-2-hydroxy-4-oxopentanedioate + L-Glutamate | cytosol | 2.6.1.1, 2.6.1.23 | gvg:HMPREF0421_20325 | -
rxn38123_c: ATP-L-glutamate 5-phosphotransferase | L-Glutamate + ATP ⇌ L-Glutamyl 5-phosphate + ADP | cytosol | 2.7.2.11 | gvh:HMPREF9231_1231 | -
rxn34567_c: Glutamate-5-Semialdehyde Dehydrogenase, Glyoxysome | NADPH + H+ + L-Glutamyl 5-phosphate → L-Glutamate5-semialdehyde + NADP + Phosphate | cytosol | 1.2.1.41 | gvg:HMPREF0421_20864 | -
rxn33610_c: Amino-Acid N-Acetyltransferase | Acetyl-CoA + L-Glutamate → N-Acetyl-L-glutamate + CoA + H+ | cytosol | 2.3.1.1 | lacy:A4V08_33620 or cig:E7741_00380 | -
rxn05124_c: rxn05124 | gamma-L-Glutamylputrescine + H2O + O2 → gamma-glutamyl-gamma-butyraldehyde + H2O2 + NH3 | cytosol | 1.4.3.-, 1.4.3.M3 | bac:BamMC406_5161 | -
rxn38142_c: 4-Guanidinobutanamide amidohydrolase | 4-Guanidinobutanamide + H2O → 4-Guanidinobutanoate + NH3 | cytosol | 3.5.1.4 | vei:Veis_0353 or lagg:B0E33_10030 | -
rxn30397_c: HPROa | trans-4-Hydroxy-L-proline + NAD ⇌ 3-Hydroxy-L-1-pyrroline-5-carboxylate + NADH + 2 H+ | cytosol | 1.5.1.2 | gvh:HMPREF9231_0861 | -
rxn30398_c: L-hydroxyproline dehydrogenase (NADP) | NADP + trans-4-Hydroxy-L-proline ⇌ NADPH + 2 H+ + 3-Hydroxy-L-1-pyrroline-5-carboxylate | cytosol | 1.5.1.2 | gvh:HMPREF9231_0861 | -
rxn00471_c: L-Ornithine Ammonia-Lyase (Cyclizing; L-Proline-Forming) | Ornithine → L-Proline + NH3 | cytosol | 4.3.1.12 | car:cauri_1343 | -
rxn00933_c: Proline Racemase | L-Proline → D-Proline | cytosol | 5.1.1.4 | hdi:HDIA_0807 | -
rxn38909_c: 1-pyrroline-5-carboxylate reductase | NADP + L-Proline ⇌ 1-Pyrroline-5-carboxylate + NADPH + 2 H+ | cytosol | 1.5.1.2 | gvh:HMPREF9231_0861 | -
rxn38910_c: 1-pyrroline-5-carboxylate reductase | NAD + L-Proline ⇌ NADH + 2 H+ + 1-Pyrroline-5-carboxylate | cytosol | 1.5.1.2 | gvh:HMPREF9231_0861 | -
rxn00855_c: Acetyl-Coa:Putrescine N-Acetyltransferase | Putrescine + Acetyl-CoA → N-Acetylputrescine + CoA + H+ | cytosol | 2.3.1.57 | vmi:AL543_00640 | -

Genes: gvh:HMPREF9231_1231, gvg:HMPREF0421_20325, gvg:HMPREF0421_20864, bac:BamMC406_5161, hdi:HDIA_0807, vei:Veis_0353, lagg:B0E33_10030, lacy:A4V08_33620, cig:E7741_00380, gvh:HMPREF9231_0861, car:cauri_1343, vmi:AL543_00640